Glyoxylate and dicarboxylate metabolism rn01100 Metabolic pathways rn01120 Microbial metabolism in diverse environments in an organism or community that the file does not name
Subsystem of model_with_databases_subs (diCenzo-Lab/011_2023_Soybean_FBA), a genome-scale metabolic model of an organism or community that the file does not name. It holds 3 reactions and 16 genes.

reaction | equation | compartment | EC | gene rule | PMID
Leave R GLYOXYLATE-REDUCTASE-NADP+-RXN p | Leave_GLYOX + Leave_NADPH + Leave_PROTON -> Leave_GLYCOLLATE + Leave_NADP | compartment p | - | Leave_GN7V-64068 or Leave_GN7V-56462 or Leave_GN7V-64381 or Leave_GN7V-60593 or Leave_GN7V-42099 or Leave_GN7V-41339 or Leave_GN7V-60785 or Leave_GN7V-45870 | -
Root R GLYCOLALD-DEHYDROG-RXN c | Root_GLYCOLALDEHYDE + Root_NAD + Root_WATER -> Root_GLYCOLLATE + Root_NADH + 2 Root_PROTON | cytosol | - | - | -
Root R GLYOXYLATE-REDUCTASE-NADP+-RXN p | Root_GLYOX + Root_NADPH + Root_PROTON -> Root_GLYCOLLATE + Root_NADP | compartment p | - | Root_GN7V-64068 or Root_GN7V-56462 or Root_GN7V-64381 or Root_GN7V-60593 or Root_GN7V-42099 or Root_GN7V-41339 or Root_GN7V-60785 or Root_GN7V-45870 | -